KBase model GCF_000023245.1: Lysine biosynthesis
Organism: Actinosynnema mirum DSM 43827
10 reactions and 8 genes.
The model file names no subsystems; reactions are grouped by the subsystem or pathway that their identifiers have in BiGG, VMH, KEGG or MetaCyc, so a group may be only a fragment of its pathway.

reaction | equation | compartment | EC | gene rule | PMID
rxn03012 | L-2-Amino-6-oxopimelate => H2O + H+ + tetrahydrodipicolinate | cytosol | 3.5.99.- | - | -
Succinyl-CoA:2,3,4,5-tetrahydropyridine-2,6-dicarboxylate N-succinyltransferase | H2O + Succinyl-CoA + tetrahydrodipicolinate <=> CoA + N-Succinyl-L-2-amino-6-oxopimelate | cytosol | 2.3.1.117 | AMIR_RS03875 | -
N-Succinyl-L-2,6-diaminoheptanedioate:2-oxoglutarate amino-transferase | 2-Oxoglutarate + N-Succinyl-L-2,6-diaminopimelate <=> L-Glutamate + N-Succinyl-L-2-amino-6-oxopimelate | cytosol | 2.6.1.17 | AMIR_RS27035 | -
N6-(L-1,3-Dicarboxypropyl)-L-lysine:NAD+ oxidoreductase (L-lysine-forming) | H2O + NAD + Saccharopine <=> NADH + 2-Oxoglutarate + L-Lysine + H+ | cytosol | 1.5.1.7 | AMIR_RS17660 | -
N-Succinyl-LL-2,6-diaminoheptanedioate amidohydrolase | H2O + N-Succinyl-L-2,6-diaminopimelate <=> Succinate + LL-2,6-Diaminopimelate | cytosol | 3.5.1.18 | AMIR_RS03880 | -
LL-2,6-Diaminoheptanedioate 2-epimerase | LL-2,6-Diaminopimelate <=> meso-2,6-Diaminopimelate | cytosol | 5.1.1.7 | AMIR_RS07210 | -
UDP-N-acetylmuramoyl-L-alanyl-D-glutamate:(L)-meso-2,6-diaminoheptanedioate gamma-ligase (ADP-forming) | ATP + meso-2,6-Diaminopimelate + UDP-N-acetylmuramoyl-L-alanyl-D-glutamate => ADP + Phosphate + H+ + UDP-N-acetylmuramoyl-L-alanyl-D-gamma-glutamyl-meso-2-6-diaminopimelate | cytosol | 6.3.2.13 | AMIR_RS28600 | -
UDP-N-acetylmuramoyl-L-alanyl-D-glutamyl-meso-2,6-diaminoheptanedioate:D-alanyl-D-alanine ligase(ADP-forming) | ATP + Ala-Ala + UDP-N-acetylmuramoyl-L-alanyl-D-gamma-glutamyl-meso-2-6-diaminopimelate => ADP + Phosphate + H+ + UDP-N-acetylmuramoyl-L-alanyl-D-glutamyl-6-carboxy-L-lysyl-D-alanyl- D-alanine | cytosol | 6.3.2.10, 6.3.2.15 | - | -
meso-2,6-diaminoheptanedioate carboxy-lyase (L-lysine-forming) | H+ + meso-2,6-Diaminopimelate => CO2 + L-Lysine | cytosol | 4.1.1.20 | AMIR_RS16170 and AMIR_RS30525 | -
2,3,4,5-Tetrahydrodipicolinate:NADP+ oxidoreductase | NADPH + H+ + Dihydrodipicolinate => NADP + tetrahydrodipicolinate | cytosol | 1.3.1.26 | - | -

Genes: AMIR_RS07210, AMIR_RS28600, AMIR_RS16170, AMIR_RS30525, AMIR_RS17660, AMIR_RS27035, AMIR_RS03875, AMIR_RS03880